Lactobacillus crispatus strain VMC1 (Tjmoutinho/Lactobacillus): Galactose metabolism
Organism: Lactobacillus crispatus
8 reactions and 10 genes.
The model file names no subsystems; reactions are grouped by the subsystem or pathway that their identifiers have in BiGG, VMH, KEGG or MetaCyc, so a group may be only a fragment of its pathway.

- UTP + D-Tagatose 6-phosphate <=> UDP + H+ + D-Tagatose 1,6-biphosphate in the cytosol. UTP:D-Tagatose 6-phosphate 1-phosphotransferase (EC 2.7.1.11), encoded by 47770__SBML_DOTSBML_DOT__peg.230 or 47770__SBML_DOTSBML_DOT__peg.231.
- CTP + D-Tagatose 6-phosphate <=> H+ + CDP + D-Tagatose 1,6-biphosphate in the cytosol. CTP:D-Tagatose 6-phosphate 1-phosphotransferase (EC 2.7.1.11), encoded by 47770__SBML_DOTSBML_DOT__peg.230 or 47770__SBML_DOTSBML_DOT__peg.231.
- ATP + D-Tagatose 6-phosphate <=> ADP + H+ + D-Tagatose 1,6-biphosphate in the cytosol. ATP:D-tagatose-6-phosphate 1-phosphotransferase (EC 2.7.1.11, 2.7.1.144, 2.7.1.56), encoded by 47770__SBML_DOTSBML_DOT__peg.1819 or 47770__SBML_DOTSBML_DOT__peg.234 or (47770__SBML_DOTSBML_DOT__peg.230 or 47770__SBML_DOTSBML_DOT__peg.231) or 47770__SBML_DOTSBML_DOT__peg.1672.
- ITP + D-Tagatose 6-phosphate <=> H+ + IDP + D-Tagatose 1,6-biphosphate in the cytosol. ITP:D-Tagatose 6-phosphate 1-phosphotransferase (EC 2.7.1.11), encoded by 47770__SBML_DOTSBML_DOT__peg.230 or 47770__SBML_DOTSBML_DOT__peg.231.
- UDP-glucose <=> UDP-galactose in the cytosol. UDPglucose 4-epimerase (EC 5.1.3.2), encoded by 47770__SBML_DOTSBML_DOT__peg.1680.
- UTP + D-Galactose 1-phosphate <=> PPi + UDP-galactose in the cytosol. UTP:alpha-D-galactose-1-phosphate uridylyltransferase (EC 2.7.7.10), encoded by 47770__SBML_DOTSBML_DOT__peg.1671 or 47770__SBML_DOTSBML_DOT__peg.746.
- H2O + Sucrose => D-Glucose + D-Fructose in the cytosol. sucrose glucohydrolase (EC 3.2.1.10, 3.2.1.20, 3.2.1.48), encoded by 47770__SBML_DOTSBML_DOT__peg.137 or 47770__SBML_DOTSBML_DOT__peg.663.
- ATP + Galactose <=> ADP + H+ + D-Galactose 1-phosphate in the cytosol. ATP:D-galactose 1-phosphotransferase (EC 2.7.1.6), encoded by 47770__SBML_DOTSBML_DOT__peg.1672.